Starch and sucrose metabolism in Homo sapiens
Subsystem of model_modified (SysBioChalmers/EnzymeConstrained_humanModels), a genome-scale metabolic model of Homo sapiens. It holds 27 reactions and 16 genes.

1. HMR_3989, EC 3.2.1.20
   H2O + maltose => 2 glucose  (extracellular)
   Genes: GAA or GANC
   Evidence: PMID 1885588, 2141837, 3128290, 6362728, 7358666

2. HMR_4122, EC 1.1.1.22
   H2O + 2 NAD+ + UDP-glucose => 3 H+ + 2 NADH + UDP-glucuronate  (cytosol)
   Genes: UGDH
   Evidence: PMID 9737970, 9850599

3. HMR_4837, EC 3.2.1.28
   H2O + trehalose => 2 glucose  (extracellular)
   Genes: PGGHG
   Evidence: PMID 5125320, 8222277, 8773341, 9427547

4. HMR_9727, EC 2.4.1.11
   UDP-glucose => UDP + glycogen  (cytosol)
   Genes: GYS1 or PPP1R3C or PPP1R3B

5. HMR_8568, EC 3.2.1.1
   H2O + maltodecaose => fructose + maltononaose  (cytosol)
   Genes: AMY2B

6. Alpha-Amylase, EC 3.2.1.1
   2 H2O + maltononaose => 2 fructose + maltoheptaose  (cytosol)
   Genes: AMY2B

7. Alpha-Amylase, EC 3.2.1.1
   H2O + maltoheptaose => fructose + maltohexaose  (cytosol)
   Genes: AMY2B

8. Alpha-Amylase, EC 3.2.1.1
   H2O + maltohexaose => fructose + maltopentaose  (cytosol)
   Genes: AMY2B

9. Alpha-Amylase, EC 3.2.1.1
   H2O + maltopentaose => fructose + maltotetraose  (cytosol)
   Genes: AMY2B

10. Alpha-Amylase, EC 3.2.1.1
   H2O + maltotetraose => fructose + maltotriose  (cytosol)
   Genes: AMY2B

11. HMR_8591, EC 3.2.1.20
   H2O + maltotriose => glucose + maltose  (cytosol)
   Genes: GANC

12. HMR_8587, EC 3.2.1.20
   H2O + maltose => 2 glucose  (cytosol)
   Genes: GANC

13. HMR_8592, EC 3.2.1.20
   H2O + maltotriose => glucose + maltose  (lysosome)
   Genes: GAA

14. HMR_8589, EC 3.2.1.20
   H2O + maltose => 2 glucose  (lysosome)
   Genes: GAA

15. Alpha-Amylase, Extracellular (Glygn2 -> Glygn4), EC 3.2.1.1
   8 H2O + glycogenin G4G7 => 8 glucose + Glycogen, Structure 4 (Glycogenin-1,6-{2[1,4-Glc], [1,4-Glc]})  (extracellular)
   Genes: SLC3A2

16. Alpha, Alpha-Trehalase, EC 3.2.1.28
   H2O + trehalose => 2 glucose  (cytosol)
   Genes: PGGHG

17. UDPglucose Pyrophosphohydrolase, EC 3.6.1.45
   H2O + UDP-glucose => 2 H+ + UMP + glucose-1-phosphate  (extracellular)
   Genes: ENPP1
   Evidence: PMID 11579996, 11946484, 12429023, 12846830, 1315502, 2822037, 2848456, 3001038, 4403504, 7532398, 7860751, 8001561

18. HMR_5395, EC 2.4.1.186
   glycogenin + 8 UDP-glucose => glycogenin G8 + 8 UDP  (cytosol)
   Genes: GYG2 or GYG1
   Evidence: PMID 12133002, 4475632, 5810070

19. HMR_5396, EC 2.4.1.11
   glycogenin G8 + 3 UDP-glucose => glycogenin G11 + 3 UDP  (cytosol)
   Genes: GYG2 or GYS1 or GYG1
   Evidence: PMID 12133002, 4475632, 5810070

20. HMR_5397, EC 2.4.1.18
   glycogenin G11 => glycogenin G4G7  (cytosol)
   Genes: GBE1
   Evidence: PMID 12133002, 4475632, 5810070

21. HMR_5398, EC 2.4.1.1
   glycogenin G4G7 + 3 Pi => 3 glucose-1-phosphate + glycogenin G4G4  (cytosol)
   Genes: PYGL or PYGB
   Evidence: PMID 12133002, 4475632, 5810070

22. HMR_5399, EC 2.4.1.25
   glycogenin G4G4 => glycogenin G7G1  (cytosol)
   Genes: AGL
   Evidence: PMID 12133002, 4475632, 5810070

23. HMR_5400, EC 3.2.1.33
   glycogenin G7G1 + H2O => glucose + glycogenin G7  (cytosol)
   Genes: AGL
   Evidence: PMID 12133002, 4475632, 5810070

24. HMR_5401, EC 2.4.1.1
   glycogenin G7 + 7 Pi => 7 glucose-1-phosphate + glycogenin  (cytosol)
   Genes: PYGL or PYGB
   Evidence: PMID 12133002, 4475632, 5810070

25. Glycogen Phosphorylase (Amyls -> Glc-D), EC 2.4.1.1
   glycogenin G7 + 7 H2O => 7 glucose + Tyr-194 Of Apo-Glycogenin Protein (Primer For Glycogen Synthesis)  (cytosol)
   Genes: PYGL or PYGB
   Evidence: PMID 3346228

26. Glycogenin Self-Glucosylation
   8 UDP-glucose + Tyr-194 Of Apo-Glycogenin Protein (Primer For Glycogen Synthesis) => glycogenin + 8 H+ + 8 UDP  (cytosol)
   Genes: (GYS1 and GYG1) or (GYG2 and GYS1)
   Evidence: PMID 15238248, 8602861, 9857012

27. Glycogen Debranching Enzyme, EC 3.2.1.33
   glycogenin G4G4 + H2O => glucose + glycogenin G7  (cytosol)
   Genes: AGL
   Evidence: PMID 1374391

Genes: GAA, GANC, UGDH, PGGHG, GYG2, GYG1, GYS1, PPP1R3C, PPP1R3B, GBE1, PYGL, PYGB, AGL, AMY2B, SLC3A2, ENPP1